# Cardiolipin Biosynthesis CL(20:4(5Z,8Z,11Z,14Z)/22:5(7Z,10Z,13Z,16Z,19Z)/22:5(4Z,7Z,10Z,13Z,16Z)/20:3(11Z,14Z,17Z)) (SMP0254982)

Organism: Homo sapiens
Category: Metabolite Pathway / Metabolic

## Reactions among these elements
1. Dihydroxyacetone phosphate + NADH => Glycerol 3-phosphate + NAD; enzyme: Glycerol-3-phosphate dehydrogenase [NAD(+)], cytoplasmic (GPD1)
2. Arachidonyl-CoA + Glycerol 3-phosphate => Coenzyme A + LysoPA(20:4(5Z,8Z,11Z,14Z)/0:0); enzyme: Glycerol-3-phosphate acyltransferase (GPAM)
3. LysoPA(20:4(5Z,8Z,11Z,14Z)/0:0) + Clupanodonoyl-CoA => PA(20:4(5Z,8Z,11Z,14Z)/22:5(7Z,10Z,13Z,16Z,19Z)) + Coenzyme A; enzyme: 1-Acyl-sn-glycerol-3-phosphate acyltransferase epsilon (AGPAT5)
4. Cytidine triphosphate + PA(20:4(5Z,8Z,11Z,14Z)/22:5(7Z,10Z,13Z,16Z,19Z)) => Pyrophosphate + CDP-DG(20:4(5Z,8Z,11Z,14Z)/22:5(7Z,10Z,13Z,16Z,19Z)); enzyme: Phosphatidate cytidylyltransferase 2 (CDS2)
5. CDP-DG(20:4(5Z,8Z,11Z,14Z)/22:5(7Z,10Z,13Z,16Z,19Z)) + Glycerol 3-phosphate => PGP(20:4(5Z,8Z,11Z,14Z)/22:5(7Z,10Z,13Z,16Z,19Z)) + Cytidine monophosphate; enzyme: CDP-diacylglycerol--glycerol-3-phosphate 3-phosphatidyltransferase, mitochondrial (PGS1)

## Proteins
Glycerol-3-phosphate dehydrogenase [NAD(+)], cytoplasmic (GPD1, P21695); 1-Acyl-sn-glycerol-3-phosphate acyltransferase epsilon (AGPAT5, Q9NUQ2); Phosphatidate cytidylyltransferase 2 (CDS2, O95674); CDP-diacylglycerol--glycerol-3-phosphate 3-phosphatidyltransferase, mitochondrial (PGS1, Q32NB8); Phosphatidylglycerophosphatase and protein-tyrosine phosphatase 1 (PTPMT1, Q8WUK0); Cardiolipin synthase (CRLS1, Q9UJA2); Glycerol-3-phosphate acyltransferase

## Genes in the diagram
GPAM

## Metabolites
Arachidonyl-CoA; CDP-DG(20:4(5Z,8Z,11Z,14Z)/22:5(7Z,10Z,13Z,16Z,19Z)); Clupanodonoyl-CoA; Coenzyme A; Cytidine monophosphate; Cytidine triphosphate; Dihydroxyacetone phosphate; Glycerol 3-phosphate; Hydrogen Ion; LysoPA(20:4(5Z,8Z,11Z,14Z)/0:0); NAD; NADH; PA(20:4(5Z,8Z,11Z,14Z)/22:5(7Z,10Z,13Z,16Z,19Z)); PG(16:0/16:0); PGP(20:4(5Z,8Z,11Z,14Z)/22:5(7Z,10Z,13Z,16Z,19Z)); Phosphate; Pyrophosphate; Water

## Summary
Cardiolipin (CL) is an important component of the inner mitochondrial membrane where it constitutes about 20% of the total lipid composition. It is essential for the optimal function of numerous enzymes that are involved in mitochondrial energy metabolism (Wikipedia). Cardiolipin biosynthesis occurs mainly in the mitochondria, but there also exists an alternative synthesis route for CDP-diacylglycerol that takes place in the endoplasmic reticulum. This second route may supplement this pathway. All membrane-localized enzymes are coloured dark green in the image. First, dihydroxyacetone phosphate (or glycerone phosphate) from glycolysis is used by the cytosolic enzyme glycerol-3-phosphate dehydrogenase [NAD(+)] to synthesize sn-glycerol 3-phosphate. Second, the mitochondrial outer membrane enzyme glycerol-3-phosphate acyltransferase esterifies an acyl-group to the sn-1 position of sn-glycerol 3-phosphate to form 1-acyl-sn-glycerol 3-phosphate (lysophosphatidic acid or LPA). Third, the enzyme 1-acyl-sn-glycerol-3-phosphate acyltransferase converts LPA into phosphatidic acid (PA or 1,2-diacyl-sn-glycerol 3-phosphate) by esterifying an acyl-group to the sn-2 position of the glycerol backbone. PA is then transferred to the inner mitochondrial membrane to continue cardiolipin synthesis. Fourth, magnesium-dependent phosphatidate cytidylyltransferase catalyzes the conversion of PA into CDP-diacylglycerol. Fifth, CDP-diacylglycerol--glycerol-3-phosphate 3-phosphatidyltransferase synthesizes phosphatidylglycerophosphate (PGP). Sixth, phosphatidylglycerophosphatase and protein-tyrosine phosphatase dephosphorylates PGP to form phosphatidylglycerol (PG). Last, cardiolipin synthase catalyzes the synthesis of cardiolipin by transferring a phosphatidyl group from a second CDP-diacylglycerol to PG. It requires a divalent metal cation cofactor.

## References
PMID 16678169, PMID 21173190, PMID 22409430, PMID 18238778, PMID 16460752, PMID 24549054, PMID 7772607, PMID 14702039, PMID 17974005